Cardiolipin Biosynthesis CL(20:0/20:3(8Z,11Z,14Z)/20:4(8Z,11Z,14Z,17Z)/20:5(5Z,8Z,11Z,14Z,17Z)) (SMP0086647, PW087666)

Organism: Caenorhabditis elegans
Category: Metabolite Pathway / Metabolic

Description:
Cardiolipin (CL) is an important component of the inner mitochondrial membrane where it constitutes about 20% of the total lipid composition. It is essential for the optimal function of numerous enzymes that are involved in mitochondrial energy metabolism (Wikipedia). Cardiolipin biosynthesis occurs mainly in the mitochondria, but there also exists an alternative synthesis route for CDP-diacylglycerol that takes place in the endoplasmic reticulum. This second route may supplement this pathway. All membrane-localized enzymes are coloured dark green in the image. First, dihydroxyacetone phosphate (or glycerone phosphate) from glycolysis is used by the cytosolic enzyme glycerol-3-phosphate dehydrogenase [NAD(+)] to synthesize sn-glycerol 3-phosphate. Second, the mitochondrial outer membrane enzyme glycerol-3-phosphate acyltransferase esterifies an acyl-group to the sn-1 position of sn-glycerol 3-phosphate to form 1-acyl-sn-glycerol 3-phosphate (lysophosphatidic acid or LPA). Third, the enzyme 1-acyl-sn-glycerol-3-phosphate acyltransferase converts LPA into phosphatidic acid (PA or 1,2-diacyl-sn-glycerol 3-phosphate) by esterifying an acyl-group to the sn-2 position of the glycerol backbone. PA is then transferred to the inner mitochondrial membrane to continue cardiolipin synthesis. Fourth, magnesium-dependent phosphatidate cytidylyltransferase catalyzes the conversion of PA into CDP-diacylglycerol. Fifth, CDP-diacylglycerol--glycerol-3-phosphate 3-phosphatidyltransferase synthesizes phosphatidylglycerophosphate (PGP). Sixth, phosphatidylglycerophosphatase and protein-tyrosine phosphatase dephosphorylates PGP to form phosphatidylglycerol (PG). Last, cardiolipin synthase catalyzes the synthesis of cardiolipin by transferring a phosphatidyl group from a second CDP-diacylglycerol to PG.

Proteins:
Probable glycerol-3-phosphate dehydrogenase 2 (gpdh-2, P34517); Probable cardiolipin synthase (CMP-forming) (crls-1, O01916); Uncharacterized protein (F13D11.3, Q19388); CDP-diacylglycerol--glycerol-3-phosphate 3-phosphatidyltransferase (pgs-1, Q9BL79); Phosphatidate cytidylyltransferase (cdgs-1, P53439); Putative 1-acyl-sn-glycerol-3-phosphate acyltransferase acl-1 (acl-1, Q93841); Probable glycerol-3-phosphate acyltransferase, mitochondrial (acl-6, Q22949)

Metabolites:
CDP-DG(20:0/20:3(8Z,11Z,14Z)); CDP-DG(20:4(8Z,11Z,14Z,17Z)/20:5(5Z,8Z,11Z,14Z,17Z)); CL(20:0/20:3(8Z,11Z,14Z)/20:4(8Z,11Z,14Z,17Z)/20:5(5Z,8Z,11Z,14Z,17Z)); Coenzyme A; Cytidine monophosphate; Cytidine triphosphate; Dihomo-gamma-Linolenoyl-CoA; Dihydroxyacetone phosphate; Eicosanoyl-CoA; Glycerol 3-phosphate; Hydrogen Ion; LPA(20:0/0:0); NAD; NADH; PA(20:0/20:3(8Z,11Z,14Z)); PG(20:0/20:3(8Z,11Z,14Z)); PGP(20:0/20:3(8Z,11Z,14Z)); Phosphate; Pyrophosphate; Water

Reactions:
1. NADH + Dihydroxyacetone phosphate + Hydrogen Ion => NAD + Glycerol 3-phosphate; catalysed by Glycerol-3-phosphate dehydrogenase [NAD(+)], cytoplasmic (gpdh-2)
2. Eicosanoyl-CoA + Glycerol 3-phosphate => Coenzyme A + LPA(20:0/0:0); catalysed by Probable glycerol-3-phosphate acyltransferase, mitochondrial (acl-6)
3. LPA(20:0/0:0) + Dihomo-gamma-Linolenoyl-CoA => Coenzyme A + PA(20:0/20:3(8Z,11Z,14Z)); catalysed by Putative 1-acyl-sn-glycerol-3-phosphate acyltransferase acl-1 (acl-1)
4. Transport: PA(20:0/20:3(8Z,11Z,14Z)) [Mitochondrial Outer Membrane] => PA(20:0/20:3(8Z,11Z,14Z)) [Mitochondrial Inner Membrane]
5. Cytidine triphosphate + PA(20:0/20:3(8Z,11Z,14Z)) => Pyrophosphate + CDP-DG(20:0/20:3(8Z,11Z,14Z)); catalysed by Phosphatidate cytidylyltransferase (cdgs-1); EC 2.7.7.41
6. CDP-DG(20:0/20:3(8Z,11Z,14Z)) + Glycerol 3-phosphate => Cytidine monophosphate + PGP(20:0/20:3(8Z,11Z,14Z)); catalysed by CDP-diacylglycerol--glycerol-3-phosphate 3-phosphatidyltransferase (pgs-1); EC 2.7.8.5
7. Water + PGP(20:0/20:3(8Z,11Z,14Z)) => PG(20:0/20:3(8Z,11Z,14Z)) + Phosphate; catalysed by Uncharacterized protein (F13D11.3)
8. PG(20:0/20:3(8Z,11Z,14Z)) + CDP-DG(20:4(8Z,11Z,14Z,17Z)/20:5(5Z,8Z,11Z,14Z,17Z)) => Cytidine monophosphate + CL(20:0/20:3(8Z,11Z,14Z)/20:4(8Z,11Z,14Z,17Z)/20:5(5Z,8Z,11Z,14Z,17Z)); catalysed by Probable cardiolipin synthase (CMP-forming) (crls-1)

Linked pathways:
Glycolysis via Dihydroxyacetone phosphate

References:
PMID 22409430, PMID 28978773, PMID 26121959, PMID 7906398, PMID 9851916, PMID 24449268